Metabolic pathways - Paenibacillus polymyxa E681 (part 4 of 7)
KEGG pathway ppy01100
Organism: Paenibacillus polymyxa E681 (Prokaryotes > Bacteria > Bacilli > Paenibacillus)
The steps and any description are KEGG's general ones. This genome's genes are matched to them by orthology.

Thiamine biosynthesis, prokaryotes, AIR (+ DXP/tyrosine) => TMP/TPP (module M00127, partly present):
(4) 1-Deoxy-D-xylulose 5-phosphate + Iminoglycine + Thiocarboxy-[sulfur-carrier protein] <=> 2-[(2R,5Z)-2-Carboxy-4-methylthiazol-5(2H)-ylidene]ethyl phosphate. 1-Deoxy-D-xylulose 5-phosphate + Iminoglycine + Thiocarboxy-[sulfur-carrier protein] <=> 2-[(2R,5Z)-2-Carboxy-4-methylthiazol-5(2H)-ylidene]ethyl phosphate + Sulfur-carrier protein + 2 H2O (R10247, EC 2.8.1.10). Catalysed by thiazole synthase: PPE_02540.
(5) 2-[(2R,5Z)-2-Carboxy-4-methylthiazol-5(2H)-ylidene]ethyl phosphate <=> 2-(2-Carboxy-4-methylthiazol-5-yl)ethyl phosphate (R09977, EC 5.3.99.10). Catalysed by thiazole tautomerase (transcriptional regulator TenI): PPE_02543.
(6) New starting compound: Aminoimidazole ribotide <=> 4-Amino-2-methyl-5-(phosphooxymethyl)pyrimidine. Aminoimidazole ribotide + S-Adenosyl-L-methionine <=> 4-Amino-2-methyl-5-(phosphooxymethyl)pyrimidine + 5'-Deoxyadenosine + L-Methionine + Formate + CO (R03472, EC 4.1.99.17). Catalysed by phosphomethylpyrimidine synthase: PPE_00711.
(7) 4-Amino-2-methyl-5-(phosphooxymethyl)pyrimidine <=> 4-Amino-5-hydroxymethyl-2-methylpyrimidine diphosphate. Reaction R04509 (PPE_03734), as in step 3 of module M00899.
(8) 4-Amino-5-hydroxymethyl-2-methylpyrimidine diphosphate + 2-(2-Carboxy-4-methylthiazol-5-yl)ethyl phosphate <=> Thiamin monophosphate. 4-Amino-5-hydroxymethyl-2-methylpyrimidine diphosphate + 2-(2-Carboxy-4-methylthiazol-5-yl)ethyl phosphate <=> Thiamin monophosphate + Diphosphate + CO2 (R10712, EC 2.5.1.3). Catalysed by thiamine-phosphate pyrophosphorylase: thiE.
(9) Thiamin monophosphate <=> Thiamin diphosphate. Reaction R00617. No gene is listed for this step.

Pimeloyl-ACP biosynthesis, BioC-BioH pathway, malonyl-ACP => pimeloyl-ACP (module M00572, partly present):
(1) Malonyl-[acyl-carrier protein] <=> Malonyl-[acp] methyl ester. Reaction R09543. No gene is listed for this step.
(2) Malonyl-[acp] methyl ester <=> 3-Ketoglutaryl-[acp] methyl ester. Malonyl-[acp] methyl ester + Malonyl-[acyl-carrier protein] <=> 3-Ketoglutaryl-[acp] methyl ester + CO2 + Acyl-carrier protein (R10115, EC 2.3.1.179). Catalysed by 3-oxoacyl-[acyl-carrier-protein] synthase II: fusC, PPE_01747, PPE_01851.
(3) 3-Ketoglutaryl-[acp] methyl ester <=> 3-Hydroxyglutaryl-[acp] methyl ester. 3-Ketoglutaryl-[acp] methyl ester + NADPH + H+ <=> 3-Hydroxyglutaryl-[acp] methyl ester + NADP+ (R10116, EC 1.1.1.100). Catalysed by 3-oxoacyl-[acyl-carrier protein] reductase: PPE_01849, PPE_01953, PPE_02490, fabG, PPE_04777, PPE_04783, PPE_04871.
(4) 3-Hydroxyglutaryl-[acp] methyl ester <=> Enoylglutaryl-[acp] methyl ester. 3-Hydroxyglutaryl-[acp] methyl ester <=> Enoylglutaryl-[acp] methyl ester + H2O (R10117, EC 4.2.1.59). Catalysed by 3-hydroxyacyl-[acyl-carrier-protein] dehydratase: fusB, PPE_04442.
(5) Enoylglutaryl-[acp] methyl ester <=> Glutaryl-[acp] methyl ester. Enoylglutaryl-[acp] methyl ester + NADPH + H+ <=> Glutaryl-[acp] methyl ester + NADP+ (R10118, EC 1.3.1.10). Catalysed by enoyl-[acyl-carrier protein] reductase I: fusG.
(6) Glutaryl-[acp] methyl ester <=> 3-Ketopimeloyl-[acp] methyl ester. Glutaryl-[acp] methyl ester + Malonyl-[acyl-carrier protein] <=> 3-Ketopimeloyl-[acp] methyl ester + CO2 + Acyl-carrier protein (R10119, EC 2.3.1.179). Catalysed by 3-oxoacyl-[acyl-carrier-protein] synthase II: fusC, PPE_01747, PPE_01851.
(7) 3-Ketopimeloyl-[acp] methyl ester <=> 3-Hydroxypimeloyl-[acp] methyl ester. 3-Ketopimeloyl-[acp] methyl ester + NADPH + H+ <=> 3-Hydroxypimeloyl-[acp] methyl ester + NADP+ (R10120, EC 1.1.1.100). Catalysed by 3-oxoacyl-[acyl-carrier protein] reductase: PPE_01849, PPE_01953, PPE_02490, fabG, PPE_04777, PPE_04783, PPE_04871.
(8) 3-Hydroxypimeloyl-[acp] methyl ester <=> Enoylpimeloyl-[acp] methyl ester. 3-Hydroxypimeloyl-[acp] methyl ester <=> Enoylpimeloyl-[acp] methyl ester + H2O (R10121, EC 4.2.1.59). Catalysed by 3-hydroxyacyl-[acyl-carrier-protein] dehydratase: fusB, PPE_04442.
(9) Enoylpimeloyl-[acp] methyl ester <=> Pimeloyl-[acyl-carrier protein] methyl ester. Enoylpimeloyl-[acp] methyl ester + NADPH + H+ <=> Pimeloyl-[acyl-carrier protein] methyl ester + NADP+ (R10122, EC 1.3.1.10). Catalysed by enoyl-[acyl-carrier protein] reductase I: fusG.
(10) Pimeloyl-[acyl-carrier protein] methyl ester <=> Pimeloyl-[acyl-carrier protein]. Reaction R09725. No gene is listed for this step.

De novo pyrimidine biosynthesis, glutamine (+ PRPP) => UMP (module M00051, partly present):
(1) L-Glutamine <=> Carbamoyl phosphate. 2 ATP + L-Glutamine + HCO3- + H2O <=> 2 ADP + Orthophosphate + L-Glutamate + Carbamoyl phosphate (R00575, EC 6.3.5.5). Catalysed by carbamoyl-phosphate synthase large subunit: PPE_03102; carbamoyl-phosphate synthase small subunit: PPE_03103.
(2) Carbamoyl phosphate <=> N-Carbamoyl-L-aspartate. Carbamoyl phosphate + L-Aspartate <=> Orthophosphate + N-Carbamoyl-L-aspartate (R01397, EC 2.1.3.2). Catalysed by aspartate carbamoyltransferase catalytic subunit: PPE_03105.
(3) N-Carbamoyl-L-aspartate <=> (S)-Dihydroorotate. (S)-Dihydroorotate + H2O <=> N-Carbamoyl-L-aspartate (R01993, EC 3.5.2.3). Catalysed by dihydroorotase: PPE_03104.
(4) (S)-Dihydroorotate <=> Orotate. (S)-Dihydroorotate + Quinone <=> Orotate + Hydroquinone (R01868, EC 1.3.5.2). Catalysed by dihydroorotate dehydrogenase: PPE_01723. Alternatively: (S)-Dihydroorotate + NAD+ <=> Orotate + H+ + NADH (R01869, EC 1.3.1.14). Catalysed by dihydroorotate dehydrogenase electron transfer subunit: PPE_04772; dihydroorotate dehydrogenase (NAD+) catalytic subunit: PPE_04771.
(5) Orotate + 5-Phospho-alpha-D-ribose 1-diphosphate <=> Orotidine 5'-phosphate. Orotidine 5'-phosphate + Diphosphate <=> Orotate + 5-Phospho-alpha-D-ribose 1-diphosphate (R01870, EC 2.4.2.10). Catalysed by orotate phosphoribosyltransferase: PPE_03100.
(6) Orotidine 5'-phosphate <=> UMP. Orotidine 5'-phosphate <=> UMP + CO2 (R00965, EC 4.1.1.23). Catalysed by orotidine-5'-phosphate decarboxylase: PPE_03101.

Cobalamin biosynthesis, aerobic, uroporphyrinogen III => precorrin 2 => cobyrinate a,c-diamide (module M00925, partly present):
(1) Uroporphyrinogen III <=> Precorrin 2. Reaction R03194 (PPE_03678), as in step 1 of module M00924.
(2) Precorrin 2 <=> Precorrin 3A. S-Adenosyl-L-methionine + Precorrin 2 <=> S-Adenosyl-L-homocysteine + Precorrin 3A + H+ (R03948, EC 2.1.1.130). Catalysed by precorrin-2/cobalt-factor-2 C20-methyltransferase: PPE_04542.
(3) Precorrin 3A <=> Precorrin 3B. Reaction R05217. No gene is listed for this step.
(4) Precorrin 3B <=> Precorrin 4. Reaction R05180. No gene is listed for this step.
(5) Precorrin 4 <=> Precorrin 5. S-Adenosyl-L-methionine + Precorrin 4 <=> S-Adenosyl-L-homocysteine + Precorrin 5 (R05181, EC 2.1.1.133). Catalysed by precorrin-4/cobalt-precorrin-4 C11-methyltransferase: cbiF.
(6) Precorrin 5 <=> Precorrin 6X. Reaction R05219. No gene is listed for this step.
(7) Precorrin 6X <=> Precorrin 6Y. Precorrin 6Y + NADP+ <=> Precorrin 6X + NADPH + H+ (R05150, EC 1.3.1.54). Catalysed by precorrin-6A/cobalt-precorrin-6A reductase: PPE_04546.
(8) Precorrin 6Y <=> Precorrin 8X. 2 S-Adenosyl-L-methionine + Precorrin 6Y <=> 2 S-Adenosyl-L-homocysteine + Precorrin 8X + CO2 (R05149, EC 2.1.1.132). Catalysed by precorrin-6B C5,15-methyltransferase / cobalt-precorrin-6B C5,C15-methyltransferase: PPE_04543.
(9) Precorrin 8X <=> Hydrogenobyrinate (R05177, EC 5.4.99.61). Catalysed by precorrin-8X/cobalt-precorrin-8 methylmutase: PPE_04545.
(10) Hydrogenobyrinate <=> Hydrogenobyrinate a,c diamide. Hydrogenobyrinate + 2 L-Glutamine + 2 ATP + 2 H2O <=> Hydrogenobyrinate a,c diamide + 2 Orthophosphate + 2 L-Glutamate + 2 ADP (R05224, EC 6.3.5.9). Catalysed by cobyrinic acid a,c-diamide synthase: PPE_04539.
(11) Hydrogenobyrinate a,c diamide <=> Cob(II)yrinate a,c diamide. Reaction R05227. No gene is listed for this step.

Tryptophan biosynthesis, chorismate => tryptophan (module M00023, partly present):
(1) Chorismate <=> Anthranilate. Chorismate + Ammonia <=> Anthranilate + Pyruvate + H2O (R00985, EC 4.1.3.27). Catalysed by anthranilate synthase component I: PPE_02741. Alternatively: Chorismate + L-Glutamine <=> Anthranilate + Pyruvate + L-Glutamate (R00986, EC 4.1.3.27). Catalysed by anthranilate synthase component I: PPE_02741.
(2) Anthranilate <=> N-(5-Phospho-D-ribosyl)anthranilate. N-(5-Phospho-D-ribosyl)anthranilate + Diphosphate <=> Anthranilate + 5-Phospho-alpha-D-ribose 1-diphosphate (R01073, EC 2.4.2.18). Catalysed by anthranilate phosphoribosyltransferase: trpD (PPE_02740), PPE_02981.
(3) N-(5-Phospho-D-ribosyl)anthranilate <=> 1-(2-Carboxyphenylamino)-1-deoxy-D-ribulose 5-phosphate (R03509, EC 5.3.1.24). Catalysed by phosphoribosylanthranilate isomerase: PPE_05955.
(4) 1-(2-Carboxyphenylamino)-1-deoxy-D-ribulose 5-phosphate <=> Indoleglycerol phosphate. 1-(2-Carboxyphenylamino)-1-deoxy-D-ribulose 5-phosphate <=> Indoleglycerol phosphate + CO2 + H2O (R03508, EC 4.1.1.48). Catalysed by indole-3-glycerol phosphate synthase: PPE_02739.
(5) Indoleglycerol phosphate <=> L-Tryptophan. L-Serine + Indoleglycerol phosphate <=> L-Tryptophan + D-Glyceraldehyde 3-phosphate + H2O (R02722, EC 4.2.1.20). Catalysed by tryptophan synthase alpha chain: trpA (PPE_02736); tryptophan synthase beta chain: PPE_02737.

Methylcitrate cycle (module M00982, partly present):
(1) Oxaloacetate + Propanoyl-CoA <=> 2-Methylcitrate. 2-Methylcitrate + CoA <=> Propanoyl-CoA + Oxaloacetate + H2O (R00931, EC 2.3.3.5). Catalysed by 2-methylcitrate synthase: PPE_01586.
(2) 2-Methylcitrate <=> 2-Methyl-trans-aconitate. Reaction R11263. No gene is listed for this step.
(3) 2-Methyl-trans-aconitate <=> (Z)-But-2-ene-1,2,3-tricarboxylate. Reaction R11264. No gene is listed for this step.
(4) (Z)-But-2-ene-1,2,3-tricarboxylate <=> (2S,3R)-3-Hydroxybutane-1,2,3-tricarboxylate. (2S,3R)-3-Hydroxybutane-1,2,3-tricarboxylate <=> (Z)-But-2-ene-1,2,3-tricarboxylate + H2O (R04425, EC 4.2.1.99). Catalysed by aconitate hydratase A / 2-methylisocitrate dehydratase: PPE_00714.
(5) (2S,3R)-3-Hydroxybutane-1,2,3-tricarboxylate <=> Succinate. Reaction R00409. No gene is listed for this step.
(6) Succinate <=> Fumarate. Reaction R02164 (sdhA, PPE_03867, PPE_03869), as in step 8 of module M00009.
(7) Fumarate <=> (S)-Malate. Reaction R01082 (fumC), as in step 9 of module M00009.
(8) (S)-Malate <=> Oxaloacetate. Reaction R00342 (PPE_01588), as in step 10 of module M00009. Alternatively: Reaction R00361 (PPE_04841), as in step 10 of module M00009.

Cysteine biosynthesis, methionine => cysteine (module M00609, partly present):
(1) L-Methionine <=> S-Adenosyl-L-methionine. Reaction R00177 (PPE_04428), as in step 1 of module M00034.
(2) S-Adenosyl-L-methionine <=> S-Adenosyl-L-homocysteine. Reaction R10404. No gene is listed for this step.
(3) S-Adenosyl-L-homocysteine <=> S-Ribosyl-L-homocysteine. S-Adenosyl-L-homocysteine + H2O <=> S-Ribosyl-L-homocysteine + Adenine (R00194, EC 3.2.2.9). Catalysed by adenosylhomocysteine nucleosidase: PPE_02954, PPE_03405.
(4) S-Ribosyl-L-homocysteine <=> L-Homocysteine. S-Ribosyl-L-homocysteine <=> (S)-4,5-Dihydroxypentane-2,3-dione + L-Homocysteine (R01291, EC 4.4.1.21). Catalysed by S-ribosylhomocysteine lyase: PPE_00547.
(5) L-Homocysteine <=> L-Cystathionine. O-Acetyl-L-serine + L-Homocysteine <=> L-Cystathionine + Acetate (R10305, EC 2.5.1.134). Catalysed by cystathionine beta-synthase (O-acetyl-L-serine): PPE_02106.
(6) L-Cystathionine <=> L-Cysteine. L-Cystathionine + H2O <=> L-Cysteine + Ammonia + 2-Oxobutanoate (R01001, EC 4.4.1.1). Catalysed by cystathionine gamma-lyase / homocysteine desulfhydrase: PPE_02107.

Menaquinone biosynthesis, futalosine pathway (module M00930, partly present):
(1) Chorismate <=> 3-[(1-Carboxyvinyl)oxy]benzoate. Chorismate <=> 3-[(1-Carboxyvinyl)oxy]benzoate + H2O (R10666, EC 4.2.1.151). Catalysed by chorismate dehydratase: PPE_02748.
(2) 3-[(1-Carboxyvinyl)oxy]benzoate <=> 6-Amino-6-deoxyfutalosine. S-Adenosyl-L-methionine + 3-[(1-Carboxyvinyl)oxy]benzoate + H2O <=> 6-Amino-6-deoxyfutalosine + L-Methionine + HCO3- (R10667, EC 2.5.1.120). Catalysed by aminodeoxyfutalosine synthase: PPE_03905.
(3) 6-Amino-6-deoxyfutalosine <=> Futalosine. Reaction R10695. No gene is listed for this step.
(4) Futalosine <=> Dehypoxanthine futalosine. Futalosine + H2O <=> Dehypoxanthine futalosine + Hypoxanthine (R08587, EC 3.2.2.26). Catalysed by futalosine hydrolase: PPE_03890.
(5) Dehypoxanthine futalosine <=> Cyclic dehypoxanthine futalosine. Dehypoxanthine futalosine + S-Adenosyl-L-methionine <=> Cyclic dehypoxanthine futalosine + 5'-Deoxyadenosine + L-Methionine (R08588, EC 1.21.98.1). Catalysed by cyclic dehypoxanthinyl futalosine synthase: PPE_01409.
(6) Cyclic dehypoxanthine futalosine <=> 1,4-Dihydroxy-6-naphthoate. Cyclic dehypoxanthine futalosine <=> 1,4-Dihydroxy-6-naphthoate + Glycerone (R08589, EC 4.1.99.29). Catalysed by 5,8-dihydroxy-2-naphthoate synthase: PPE_03891.

Adenine ribonucleotide degradation, AMP => Urate (module M00958, partly present):
(1) AMP <=> IMP. Reaction R00181. No gene is listed for this step.
(2) IMP <=> Inosine. IMP + H2O <=> Inosine + Orthophosphate (R01126, EC 3.1.3.5). Catalysed by 5'-nucleotidase: PPE_01549.
(3) From the substrate of step 1: AMP <=> Adenosine. AMP + H2O <=> Adenosine + Orthophosphate (R00183, EC 3.1.3.5). Catalysed by 5'-nucleotidase: PPE_01549.
(4) Adenosine <=> Inosine. Adenosine + H2O <=> Inosine + Ammonia (R01560, EC 3.5.4.4). Catalysed by purine-nucleoside/S-methyl-5'-thioadenosine phosphorylase / adenosine deaminase: PPE_03117.
(5) Inosine <=> Hypoxanthine. Inosine + Orthophosphate <=> Hypoxanthine + alpha-D-Ribose 1-phosphate (R01863, EC 2.4.2.1). Catalysed by purine-nucleoside phosphorylase: PPE_02811; purine-nucleoside phosphorylase: deoD (PPE_04126); purine-nucleoside/S-methyl-5'-thioadenosine phosphorylase / adenosine deaminase: PPE_03117; purine/pyrimidine-nucleoside phosphorylase: PPE_01270.
(6) Hypoxanthine <=> Xanthine. Reaction R01768 or R01769. No gene is listed for this step.
(7) Xanthine <=> Urate. Reaction R02103 or R02107. No gene is listed for this step.

Phenylalanine biosynthesis, chorismate => phenylpyruvate => phenylalanine (module M00024, partly present):
(1) Chorismate <=> Prephenate (R01715, EC 5.4.99.5). Catalysed by chorismate mutase: PPE_02742; chorismate mutase: PPE_03653; 3-deoxy-7-phosphoheptulonate synthase / chorismate mutase: PPE_01034.
(2) Prephenate <=> Phenylpyruvate. Prephenate <=> Phenylpyruvate + H2O + CO2 (R01373, EC 4.2.1.51). Catalysed by prephenate dehydratase: PPE_03650.
(3) Phenylpyruvate <=> L-Phenylalanine. L-Phenylalanine + 2-Oxoglutarate <=> Phenylpyruvate + L-Glutamate (R00694, EC 2.6.1.9). Catalysed by histidinol-phosphate aminotransferase: PPE_02735.

Tyrosine biosynthesis, chorismate => HPP => tyrosine (module M00025, partly present):
(1) Chorismate <=> Prephenate. Reaction R01715 (PPE_02742, PPE_03653, PPE_01034), as in step 1 of module M00024.
(2) Prephenate <=> 3-(4-Hydroxyphenyl)pyruvate. Prephenate + NAD+ <=> 3-(4-Hydroxyphenyl)pyruvate + CO2 + NADH + H+ (R01728, EC 1.3.1.12). Catalysed by prephenate dehydrogenase: PPE_02734.
(3) 3-(4-Hydroxyphenyl)pyruvate <=> L-Tyrosine. L-Tyrosine + 2-Oxoglutarate <=> 3-(4-Hydroxyphenyl)pyruvate + L-Glutamate (R00734, EC 2.6.1.9). Catalysed by histidinol-phosphate aminotransferase: PPE_02735.

Methionine degradation (module M00035, partly present):
(1) L-Methionine <=> S-Adenosyl-L-methionine. Reaction R00177 (PPE_04428), as in step 1 of module M00034.
(2) S-Adenosyl-L-methionine <=> S-Adenosyl-L-homocysteine. S-Adenosyl-L-methionine + DNA cytosine <=> S-Adenosyl-L-homocysteine + 5-Methylcytosine in DNA (R04858, EC 2.1.1.37). Catalysed by DNA (cytosine-5)-methyltransferase 1: PPE_03026, PPE_04693.
(3) S-Adenosyl-L-homocysteine <=> L-Homocysteine. S-Adenosyl-L-homocysteine + H2O <=> Adenosine + L-Homocysteine (R00192, EC 3.13.2.1). Catalysed by adenosylhomocysteinase: PPE_03138.
(4) L-Serine + L-Homocysteine <=> L-Cystathionine. Reaction R01290. No gene is listed for this step.

Assimilatory sulfate reduction, sulfate => H2S (module M00176, partly present):
(1) Sulfate <=> Adenylyl sulfate. ATP + Sulfate <=> Diphosphate + Adenylyl sulfate (R00529, EC 2.7.7.4). Catalysed by sulfate adenylyltransferase: sat (PPE_04243).
(2) Adenylyl sulfate <=> 3'-Phosphoadenylyl sulfate. ATP + Adenylyl sulfate <=> ADP + 3'-Phosphoadenylyl sulfate (R00509, EC 2.7.1.25). Catalysed by adenylylsulfate kinase: PPE_02436.
(3) 3'-Phosphoadenylyl sulfate <=> Sulfite. Thioredoxin + 3'-Phosphoadenylyl sulfate <=> Thioredoxin disulfide + Sulfite + Adenosine 3',5'-bisphosphate (R02021, EC 1.8.4.8). Catalysed by phosphoadenosine phosphosulfate reductase: PPE_04244.
(4) Sulfite <=> Hydrogen sulfide. Reaction R00858 or R00859. No gene is listed for this step.

Isoleucine biosynthesis, pyruvate => 2-oxobutanoate (module M00535, partly present):
(1) Pyruvate <=> (R)-2-Methylmalate. Reaction R07399. No gene is listed for this step.
(2) (R)-2-Methylmalate <=> 2-Methylmaleate. (R)-2-Methylmalate <=> 2-Methylmaleate + H2O (R03896, EC 4.2.1.35). Catalysed by 3-isopropylmalate/(R)-2-methylmalate dehydratase large subunit: PPE_02658; 3-isopropylmalate/(R)-2-methylmalate dehydratase small subunit: PPE_02657.
(3) 2-Methylmaleate <=> D-erythro-3-Methylmalate. 2-Methylmaleate + H2O <=> D-erythro-3-Methylmalate (R03898, EC 4.2.1.35). Catalysed by 3-isopropylmalate/(R)-2-methylmalate dehydratase large subunit: PPE_02658; 3-isopropylmalate/(R)-2-methylmalate dehydratase small subunit: PPE_02657.
(4) D-erythro-3-Methylmalate <=> 2-Oxobutanoate. 2-Oxobutanoate + CO2 + NADH + H+ <=> D-erythro-3-Methylmalate + NAD+ (R00994, EC 1.1.1.85). Catalysed by 3-isopropylmalate dehydrogenase: PPE_01374.

GDP-D-Rha4N biosynthesis, Fru-6P => GDP-D-Rha4N (module M01006, partly present):
(1) D-Fructose 6-phosphate <=> D-Mannose 6-phosphate. D-Mannose 6-phosphate <=> D-Fructose 6-phosphate (R00772, EC 5.3.1.8). Catalysed by mannose-6-phosphate isomerase: PPE_01353.
(2) D-Mannose 6-phosphate <=> D-Mannose 1-phosphate. Reaction R01818. No gene is listed for this step.
(3) D-Mannose 1-phosphate <=> GDP-mannose. GTP + D-Mannose 1-phosphate <=> Diphosphate + GDP-mannose (R00885, EC 2.7.7.13). Catalysed by mannose-1-phosphate guanylyltransferase: PPE_01135, PPE_02199, PPE_03721.
(4) GDP-mannose <=> GDP-4-dehydro-6-deoxy-D-mannose. Reaction R00888 (PPE_01144), as in step 1 of module M01016.
(5) GDP-4-dehydro-6-deoxy-D-mannose <=> GDP-4-amino-4,6-dideoxy-alpha-D-mannose. Reaction R10460. No gene is listed for this step.

Serine biosynthesis, glycerate-3P => serine (module M00020, partly present):
(1) 3-Phospho-D-glycerate <=> 3-Phosphonooxypyruvate. 3-Phospho-D-glycerate + NAD+ <=> 3-Phosphonooxypyruvate + NADH + H+ (R01513, EC 1.1.1.95). Catalysed by D-3-phosphoglycerate dehydrogenase / 2-oxoglutarate reductase: PPE_02781.
(2) 3-Phosphonooxypyruvate <=> O-Phospho-L-serine. O-Phospho-L-serine + 2-Oxoglutarate <=> 3-Phosphonooxypyruvate + L-Glutamate (R04173, EC 2.6.1.52). Catalysed by phosphoserine aminotransferase: PPE_01423.
(3) O-Phospho-L-serine <=> L-Serine. Reaction R00582. No gene is listed for this step.

Glycogen degradation, glycogen => glucose-6P (module M00855, partly present):
(1) Starch <=> D-Glucose 1-phosphate. Starch + Orthophosphate <=> Amylose + D-Glucose 1-phosphate (R02111, EC 2.4.1.1). Catalysed by glycogen phosphorylase: PPE_02063; pullulanase: PPE_03536.
(2) D-Glucose 1-phosphate <=> D-Glucose 6-phosphate (R08639, EC 5.4.2.2). Catalysed by phosphoglucomutase: PPE_04441.

Guanine ribonucleotide degradation, GMP => Urate (module M00959, partly present):
(1) GMP <=> Guanosine. GMP + H2O <=> Guanosine + Orthophosphate (R01227, EC 3.1.3.5). Catalysed by 5'-nucleotidase: PPE_01549.
(2) Guanosine <=> Guanine. Guanosine + Orthophosphate <=> Guanine + alpha-D-Ribose 1-phosphate (R02147, EC 2.4.2.1). Catalysed by purine-nucleoside phosphorylase: PPE_02811; purine-nucleoside phosphorylase: deoD; purine-nucleoside/S-methyl-5'-thioadenosine phosphorylase / adenosine deaminase: PPE_03117; purine/pyrimidine-nucleoside phosphorylase: PPE_01270.
(3) Guanine <=> Xanthine. Reaction R01676. No gene is listed for this step.
(4) Xanthine <=> Urate. Reaction R02103 or R02107. No gene is listed for this step.

Further reactions:
  3-Oxohexanoyl-CoA <=> Butanoyl-CoA + Acetyl-CoA. Acetyl-CoA + Butanoyl-CoA <=> CoA + 3-Oxohexanoyl-CoA (R01177, EC 2.3.1.9). Catalysed by acetyl-CoA C-acetyltransferase: PPE_01175.
  Acetoacetyl-CoA <=> Acetyl-CoA. 2 Acetyl-CoA <=> CoA + Acetoacetyl-CoA (R00238, EC 2.3.1.9). Catalysed by acetyl-CoA C-acetyltransferase: PPE_01175.
  Propenoyl-CoA <=> Propanoyl-CoA. Propanoyl-CoA + NADP+ <=> Propenoyl-CoA + NADPH + H+ (R00919, EC 1.3.1.-). Catalysed by acrylyl-CoA reductase (NADPH): PPE_04636.
  Catechol <=> 2-Hydroxymuconate semialdehyde. Catechol + Oxygen <=> 2-Hydroxymuconate semialdehyde (R00816, EC 1.13.11.2). Catalysed by catechol 2,3-dioxygenase: PPE_02443.
  2-Hydroxymuconate <=> gamma-Oxalocrotonate (R03966, EC 5.3.2.6). Catalysed by 4-oxalocrotonate tautomerase: PPE_03428.
  Acetaldehyde <=> Acetyl-CoA. Acetaldehyde + CoA + NAD+ <=> Acetyl-CoA + NADH + H+ (R00228, EC 1.2.1.10). Catalysed by acetaldehyde dehydrogenase / alcohol dehydrogenase: PPE_02875.
  4-Methylcatechol <=> 2-Hydroxy-5-methyl-cis,cis-muconic semialdehyde. 4-Methylcatechol + Oxygen <=> 2-Hydroxy-5-methyl-cis,cis-muconic semialdehyde (R05295, EC 1.13.11.2). Catalysed by catechol 2,3-dioxygenase: PPE_02443.
  2-Hydroxy-5-methyl-cis,cis-muconate <=> 2-Oxo-5-methyl-cis-muconate (R05389, EC 5.3.2.6). Catalysed by 4-oxalocrotonate tautomerase: PPE_03428.
  Phosphoenolpyruvate <=> Oxaloacetate. Orthophosphate + Oxaloacetate <=> H2O + Phosphoenolpyruvate + CO2 (R00345, EC 4.1.1.31). Catalysed by phosphoenolpyruvate carboxylase: PPE_04220.
  2-Oxoglutarate <=> L-Glutamate. L-Glutamate + NADP+ + H2O <=> 2-Oxoglutarate + Ammonia + NADPH + H+ (R00248, EC 1.4.1.13, 1.4.1.4). Catalysed by glutamate dehydrogenase (NADP+): PPE_03430; glutamate synthase (NADPH) large chain: PPE_01118; glutamate synthase (NADPH) small chain: PPE_02526.
  trans-Anhydromevalonate 5-phosphate <=> Isopentenyl phosphate. trans-Anhydromevalonate 5-phosphate <=> Isopentenyl phosphate + CO2 (R12895, EC 4.1.1.126). Catalysed by flavin prenyltransferase: PPE_00383, PPE_02749.
  L-2-Aminoadipate <=> 2-Oxoadipate. L-2-Aminoadipate + 2-Oxoglutarate <=> 2-Oxoadipate + L-Glutamate (R01939, EC 2.6.1.39). Catalysed by 2-aminoadipate transaminase: PPE_01430, PPE_03164.
  D-Glycerate <=> 2-Phospho-D-glycerate. D-Glycerate + ATP <=> 2-Phospho-D-glycerate + ADP (R08572, EC 2.7.1.165). Catalysed by glycerate 2-kinase: PPE_04825.
  2-Phosphoglycolate <=> Glycolate. 2-Phosphoglycolate + H2O <=> Glycolate + Orthophosphate (R01334, EC 3.1.3.18). Catalysed by phosphoglycolate phosphatase: PPE_01559, PPE_06190.
  Glyoxylate + L-Glutamate <=> 2-Oxoglutarate + Glycine. Glycine + 2-Oxoglutarate <=> Glyoxylate + L-Glutamate (R00372, EC 2.6.1.-). Catalysed by 2-aminoadipate transaminase: PPE_01430, PPE_03164.
  Glyoxylate <=> Glycine. L-Alanine + Glyoxylate <=> Pyruvate + Glycine (R00369, EC 2.6.1.-). Catalysed by 2-aminoadipate transaminase: PPE_01430, PPE_03164.
  Uridine <=> alpha-D-Ribose 1-phosphate. Uridine + Orthophosphate <=> Uracil + alpha-D-Ribose 1-phosphate (R01876, EC 2.4.2.2). Catalysed by pyrimidine-nucleoside phosphorylase: deoA (PPE_04125); purine/pyrimidine-nucleoside phosphorylase: PPE_01270.
  Demethylmenaquinol <=> Menaquinol. Demethylmenaquinol + S-Adenosyl-L-methionine <=> Menaquinol + S-Adenosyl-L-homocysteine (R09736, EC 2.1.1.163). Catalysed by demethylmenaquinone methyltransferase / 2-methoxy-6-polyprenyl-1,4-benzoquinol methylase: PPE_02751.
  4-Hydroxybenzoate + all-trans-Polyprenyl diphosphate <=> 4-Hydroxy-3-polyprenylbenzoate. all-trans-Polyprenyl diphosphate + 4-Hydroxybenzoate <=> 4-Hydroxy-3-polyprenylbenzoate + Diphosphate (R05000, EC 2.5.1.39). Catalysed by 4-hydroxybenzoate polyprenyltransferase: PPE_02750.
  4-Hydroxy-3-polyprenylbenzoate <=> 2-Polyprenylphenol. 2-Polyprenylphenol + CO2 <=> 4-Hydroxy-3-polyprenylbenzoate (R04985, EC 4.1.1.98). Catalysed by flavin prenyltransferase: PPE_00383, PPE_02749.
  2-Methoxy-6-all-trans-polyprenyl-1,4-benzoquinol <=> 5-Methoxy-2-methyl-3-(all-trans-polyprenyl)benzene-1,4-diol. S-Adenosyl-L-methionine + 2-Methoxy-6-all-trans-polyprenyl-1,4-benzoquinol <=> S-Adenosyl-L-homocysteine + 5-Methoxy-2-methyl-3-(all-trans-polyprenyl)benzene-1,4-diol (R09737, EC 2.1.1.201). Catalysed by demethylmenaquinone methyltransferase / 2-methoxy-6-polyprenyl-1,4-benzoquinol methylase: PPE_02751.
  UDP-glucose <=> UDP-glucuronate. UDP-glucose + H2O + 2 NAD+ <=> UDP-glucuronate + 2 NADH + 2 H+ (R00286, EC 1.1.1.22). Catalysed by UDPglucose 6-dehydrogenase: PPE_01134, PPE_01150.
  Xylitol <=> D-Xylulose. Xylitol + NAD+ <=> D-Xylulose + NADH + H+ (R01896, EC 1.1.1.14). Catalysed by L-iditol 2-dehydrogenase: PPE_00865, PPE_02350.
  D-Xylulose <=> D-Xylulose 5-phosphate. ATP + D-Xylulose <=> ADP + D-Xylulose 5-phosphate (R01639, EC 2.7.1.17). Catalysed by xylulokinase: PPE_04054.
  (3S)-3-Hydroxyadipyl-CoA <=> 3-Oxoadipyl-CoA. (3S)-3-Hydroxyadipyl-CoA + NAD+ <=> 3-Oxoadipyl-CoA + NADH + H+ (R06941, EC 1.1.1.157). Catalysed by 3-hydroxybutyryl-CoA dehydrogenase: PPE_02700.
  Glycine <=> Iminoglycine. Glycine + Oxygen <=> Iminoglycine + Hydrogen peroxide (R07463, EC 1.4.3.19). Catalysed by glycine oxidase: PPE_02542.
  L-Leucine <=> 4-Methyl-2-oxopentanoate. L-Leucine + 2-Oxoglutarate <=> 4-Methyl-2-oxopentanoate + L-Glutamate (R01090, EC 2.6.1.42). Catalysed by branched-chain amino acid aminotransferase: PPE_03649.
  4-Methyl-2-oxopentanoate + Thiamin diphosphate <=> 3-Methyl-1-hydroxybutyl-ThPP + CO2 (R07601, EC 1.2.4.4). Catalysed by 2-oxoisovalerate dehydrogenase E1 component subunit alpha: PPE_02822; 2-oxoisovalerate dehydrogenase E1 component subunit beta: PPE_02821.
  3-Methyl-1-hydroxybutyl-ThPP + Enzyme N6-(lipoyl)lysine <=> [Dihydrolipoyllysine-residue (2-methylpropanoyl)transferase] S-(3-methylbutanoyl)dihydrolipoyllysine + Thiamin diphosphate (R07602, EC 1.2.4.4). Catalysed by 2-oxoisovalerate dehydrogenase E1 component subunit alpha: PPE_02822; 2-oxoisovalerate dehydrogenase E1 component subunit beta: PPE_02821.
  [Dihydrolipoyllysine-residue (2-methylpropanoyl)transferase] S-(3-methylbutanoyl)dihydrolipoyllysine <=> 3-Methylbutanoyl-CoA + Enzyme N6-(dihydrolipoyl)lysine. 3-Methylbutanoyl-CoA + Enzyme N6-(dihydrolipoyl)lysine <=> CoA + [Dihydrolipoyllysine-residue (2-methylpropanoyl)transferase] S-(3-methylbutanoyl)dihydrolipoyllysine (R04097, EC 2.3.1.168). Catalysed by 2-oxoisovalerate dehydrogenase E2 component (dihydrolipoyl transacylase): PPE_02820.
  Anthraniloyl-CoA <=> 2-Methylquinolin-4-ol. Anthraniloyl-CoA + 2 Malonyl-CoA <=> 2-Methylquinolin-4-ol + 3 CO2 + 3 CoA (R12049, EC 2.3.1.-). Catalysed by acyl carrier protein: PPE_01850.
  Indoleglycerol phosphate <=> Indole. Indoleglycerol phosphate <=> Indole + D-Glyceraldehyde 3-phosphate (R02340, EC 4.2.1.20). Catalysed by tryptophan synthase alpha chain: trpA; tryptophan synthase beta chain: PPE_02737.
  Acetate <=> Acetyl-CoA. ATP + Acetate + CoA <=> AMP + Diphosphate + Acetyl-CoA (R00235, EC 6.2.1.1). Catalysed by acetyl-CoA synthetase: PPE_02308, PPE_02952.
  CO2 <=> Formate. CO2 + Hydrogen <=> Formate (R12754, EC 1.17.98.5). Catalysed by formate dehydrogenase (hydrogenase) / hydrogen-dependent carbon dioxide reductase: PPE_02669; iron hydrogenase HydA2: PPE_02671.
  5,10-Methylenetetrahydrofolate <=> 5-Methyltetrahydrofolate. 5-Methyltetrahydrofolate + NAD+ <=> 5,10-Methylenetetrahydrofolate + NADH + H+ (R07168, EC 1.5.1.54). Catalysed by methionine synthase / methylenetetrahydrofolate reductase (NADH): PPE_02925.
  2-Oxo-3-hydroxy-4-phosphobutanoate <=> O-Phospho-4-hydroxy-L-threonine. O-Phospho-4-hydroxy-L-threonine + 2-Oxoglutarate <=> 2-Oxo-3-hydroxy-4-phosphobutanoate + L-Glutamate (R05085, EC 2.6.1.52). Catalysed by phosphoserine aminotransferase: PPE_01423.
  Phosphoenolpyruvate <=> 3-Phosphonopyruvate (R00661, EC 5.4.2.9). Catalysed by phosphoenolpyruvate phosphomutase: PPE_04396, PPE_04791.
  3-Phosphonopyruvate <=> Phosphonoacetaldehyde. 3-Phosphonopyruvate <=> Phosphonoacetaldehyde + CO2 (R04053, EC 4.1.1.82). Catalysed by phosphonopyruvate decarboxylase: PPE_04395, PPE_04790.
  Thiamin monophosphate <=> Thiamine. Thiamin monophosphate + H2O <=> Thiamine + Orthophosphate (R02135, EC 3.1.3.1, 3.1.3.100). Catalysed by alkaline phosphatase: PPE_01311; ribosome biogenesis GTPase / thiamine phosphate phosphatase: PPE_01987, PPE_02912.
  Thiamine <=> Thiamin diphosphate. ATP + Thiamine <=> AMP + Thiamin diphosphate (R00619, EC 2.7.6.2). Catalysed by thiamine pyrophosphokinase: PPE_05870.
  UDP-N-acetyl-alpha-D-glucosamine <=> UDP-2-acetamido-2,6-dideoxy-beta-L-arabino-hexos-4-ulose. UDP-N-acetyl-alpha-D-glucosamine <=> UDP-2-acetamido-2,6-dideoxy-beta-L-arabino-hexos-4-ulose + H2O (R09697, EC 4.2.1.115). Catalysed by UDP-N-acetylglucosamine 4,6-dehydratase: PPE_03828.
  2-trans,6-trans-Farnesal <=> Farnesoic acid. 2-trans,6-trans-Farnesal + NAD+ + H2O <=> Farnesoic acid + NADH + H+ (R08146, EC 1.2.1.3). Catalysed by aldehyde dehydrogenase (NAD+): fusE (PPE_00079).
  3-Ureidopropionate <=> beta-Alanine. 3-Ureidopropionate + H2O <=> beta-Alanine + CO2 + Ammonia (R00905, EC 3.5.1.6). Catalysed by beta-ureidopropionase / N-carbamoyl-L-amino-acid hydrolase: PPE_02234.
  (R)-3-Ureidoisobutyrate <=> (R)-3-Amino-2-methylpropanoate. (R)-3-Ureidoisobutyrate + H2O <=> (R)-3-Amino-2-methylpropanoate + CO2 + Ammonia (R04666, EC 3.5.1.6). Catalysed by beta-ureidopropionase / N-carbamoyl-L-amino-acid hydrolase: PPE_02234.
  Dethiobiotin <=> Biotin. Dethiobiotin + Sulfur donor + 2 S-Adenosyl-L-methionine + 2 e- + 2 H+ <=> Biotin + 2 L-Methionine + 2 5'-Deoxyadenosine (R01078, EC 2.8.1.6). Catalysed by biotin synthase: PPE_02458, PPE_02676.
  L-Threonine <=> 2-Oxobutanoate. L-Threonine <=> 2-Oxobutanoate + Ammonia (R00996, EC 4.3.1.19). Catalysed by threonine dehydratase: PPE_00793.
  7,8-Dihydroneopterin 3'-triphosphate <=> 6-Pyruvoyltetrahydropterin. 7,8-Dihydroneopterin 3'-triphosphate <=> 6-Pyruvoyltetrahydropterin + Triphosphate (R04286, EC 4.2.3.12). Catalysed by 6-pyruvoyltetrahydropterin/6-carboxytetrahydropterin synthase: PPE_01079.
  (2S)-3-Sulfolactaldehyde <=> (S)-3-Sulfolactate. (2S)-3-Sulfolactaldehyde + NADP+ + H2O <=> (S)-3-Sulfolactate + NADPH + H+ (R11678, EC 1.2.1.97). Catalysed by 3-sulfolactaldehyde dehydrogenase: PPE_00655.
  Ammonia <=> L-Glutamine. ATP + L-Glutamate + Ammonia <=> ADP + Orthophosphate + L-Glutamine (R00253, EC 6.3.1.2). Catalysed by glutamine synthetase: PPE_01422, PPE_02598.
  (2R)-3-Sulfolactate <=> 3-Sulfopyruvate. (2R)-3-Sulfolactate + NAD+ <=> 3-Sulfopyruvate + NADH + H+ (R07136, EC 1.1.1.37). Catalysed by malate dehydrogenase: PPE_01588.
  L-Aspartate 4-semialdehyde <=> L-2,4-Diaminobutanoate. L-Glutamate + L-Aspartate 4-semialdehyde <=> 2-Oxoglutarate + L-2,4-Diaminobutanoate (R06977, EC 2.6.1.76). Catalysed by diaminobutyrate-2-oxoglutarate transaminase: PPE_02294.
